A KEGG organism pathway
Organism: Pseudonocardia sp. AL041005-10 (Prokaryotes > Bacteria > Actinomycetota > Pseudonocardia)
The steps and any description are KEGG's general ones. This genome's genes are matched to them by orthology.

Reactions:
L-4-Hydroxyphenylglycine + L-Arginine + L-Serine => Nocardicin G. 5 ATP + 3 L-4-Hydroxyphenylglycine + L-Arginine + L-Serine + H2O <=> 5 AMP + 5 Diphosphate + Nocardicin G + L-4-Hydroxyphenylglycyl-L-arginine (R10880). Catalysed by MbtH protein: WY02_00145.
L-Aspartate => 4-Phospho-L-aspartate. ATP + L-Aspartate <=> ADP + 4-Phospho-L-aspartate (R00480, EC 2.7.2.4). Catalysed by aspartate kinase: WY02_18150.
Sulfate => Adenylyl sulfate. ATP + Sulfate <=> Diphosphate + Adenylyl sulfate (R00529, EC 2.7.7.4). Catalysed by sulfate adenylyltransferase subunit 1: WY02_25570; sulfate adenylyltransferase subunit 2: WY02_25575.
Pyruvate + L-Aspartate 4-semialdehyde => (2S,4S)-4-Hydroxy-2,3,4,5-tetrahydrodipicolinate. L-Aspartate 4-semialdehyde + Pyruvate <=> (2S,4S)-4-Hydroxy-2,3,4,5-tetrahydrodipicolinate + H2O (R10147, EC 4.3.3.7). Catalysed by 4-hydroxy-tetrahydrodipicolinate synthase: WY02_24565, WY02_24925, WY02_26865.
(2S,4S)-4-Hydroxy-2,3,4,5-tetrahydrodipicolinate => 2,3,4,5-Tetrahydrodipicolinate. 2,3,4,5-Tetrahydrodipicolinate + NAD+ + H2O <=> (2S,4S)-4-Hydroxy-2,3,4,5-tetrahydrodipicolinate + NADH + H+ (R04198, EC 1.17.1.8). Catalysed by 4-hydroxy-tetrahydrodipicolinate reductase: WY02_24515.
(2S,4S)-4-Hydroxy-2,3,4,5-tetrahydrodipicolinate => 2,3,4,5-Tetrahydrodipicolinate. 2,3,4,5-Tetrahydrodipicolinate + NADP+ + H2O <=> (2S,4S)-4-Hydroxy-2,3,4,5-tetrahydrodipicolinate + NADPH + H+ (R04199, EC 1.17.1.8). Catalysed by 4-hydroxy-tetrahydrodipicolinate reductase: WY02_24515.
Tabtoxinine-beta-lactam => N1-Acetyl-tabtoxinine-beta-lactam. Acetyl-CoA + Tabtoxinine-beta-lactam <=> CoA + N1-Acetyl-tabtoxinine-beta-lactam (R10893, EC 2.3.1.-). Catalysed by acetyltransferase: WY02_24915.

Other genes on the map:
WY02_18155: aspartate-semialdehyde dehydrogenase [K00133; EC 1.2.1.11]

The pathway described above: Monobactam biosynthesis - Pseudonocardia sp. AL041005-10
KEGG pathway psea00261
Class: Metabolism > Biosynthesis of other secondary metabolites
